Alanine, aspartate and glutamate metabolism in Halothermothrix orenii H 168
Subsystem of KBase model GCF_000020485.1, a genome-scale metabolic model of Halothermothrix orenii H 168. It holds 10 reactions and 13 genes.
The model file names no subsystems; reactions are grouped by the subsystem or pathway that their identifiers have in BiGG, VMH, KEGG or MetaCyc, so a group may be only a fragment of its pathway.

- H2O + O2 + L-Aspartate → NH3 + H2O2 + Oxaloacetate in the cytosol. L-Aspartic acid:oxygen oxidoreductase (deaminating) (EC 1.4.3.16, 1.4.3.2), encoded by HORE_RS00400.
- 2-Oxoglutarate + L-Aspartate ⇌ L-Glutamate + Oxaloacetate in the cytosol. L-Aspartate:2-oxoglutarate aminotransferase (EC 2.6.1.1), encoded by HORE_RS08075 and HORE_RS05710.
- L-Glutamine + D-fructose-6-phosphate ⇌ L-Glutamate + D-Glucosamine phosphate in the cytosol. L-glutamine:D-fructose-6-phosphate isomerase (deaminating) (EC 2.6.1.16), encoded by HORE_RS00905.
- ATP + NH3 + L-Glutamate → ADP + Phosphate + L-Glutamine + H+ in the cytosol. L-Glutamate:ammonia ligase (ADP-forming) (EC 6.3.1.2), encoded by HORE_RS11030.
- H2O + ATP + L-Aspartate + L-Glutamine → PPi + AMP + L-Glutamate + 2 H+ + L-Asparagine in the cytosol. L-aspartate:L-glutamine amido-ligase (AMP-forming) (EC 6.3.5.4), encoded by HORE_RS11610.
- NADP + 2 L-Glutamate ⇌ NADPH + 2-Oxoglutarate + L-Glutamine + H+ in the cytosol. L-Glutamate:NADP+ oxidoreductase (transaminating) (EC 1.4.1.13), encoded by HORE_RS08570 and HORE_RS08495 and HORE_RS04470.
- H2O + NAD + L-Alanine ⇌ NADH + NH3 + Pyruvate + H+ in the cytosol. L-Alanine:NAD+ oxidoreductase (deaminating) (EC 1.4.1.1), encoded by HORE_RS10930.
- ATP + L-Aspartate + Citrulline ⇌ PPi + AMP + 2 H+ + L-Argininosuccinate in the cytosol. L-Citrulline:L-aspartate ligase (AMP-forming) (EC 6.3.4.5), encoded by HORE_RS01565.
- L-Argininosuccinate ⇌ L-Arginine + Fumarate in the cytosol. 2-(Nomega-L-arginino)succinate arginine-lyase (fumarate-forming) (EC 4.3.2.1), encoded by HORE_RS01575.
- L-Aspartate ⇌ NH3 + Fumarate in the cytosol. L-Aspartate ammonia-lyase (EC 3.5.1.38, 4.3.1.1), encoded by HORE_RS01690.

Genes: HORE_RS00400, HORE_RS11610, HORE_RS01575, HORE_RS00905, HORE_RS11030, HORE_RS10930, HORE_RS08075, HORE_RS05710, HORE_RS01565, HORE_RS08570, HORE_RS08495, HORE_RS04470, HORE_RS01690